Pathway: Glycine, serine and threonine metabolism - Synechococcus sp. JA-3-3Ab
KEGG pathway cya00260
Organism: Synechococcus sp. JA-3-3Ab (Prokaryotes > Bacteria > Cyanobacteriota > Synechococcus)
Genes are placed on KEGG's reference pathway by orthology. The organism may not use every step.
Class: Metabolism > Amino acid metabolism

## Threonine biosynthesis, aspartate => homoserine => threonine (module M00018, complete in this genome)
1. L-Aspartate => 4-Phospho-L-aspartate. ATP + L-Aspartate <=> ADP + 4-Phospho-L-aspartate (R00480, EC 2.7.2.4). Catalysed by aspartate kinase: CYA_1747.
2. 4-Phospho-L-aspartate => L-Aspartate 4-semialdehyde. L-Aspartate 4-semialdehyde + Orthophosphate + NADP+ <=> 4-Phospho-L-aspartate + NADPH + H+ (R02291, EC 1.2.1.11). Catalysed by aspartate-semialdehyde dehydrogenase: asd (CYA_1867).
3. L-Aspartate 4-semialdehyde <=> L-Homoserine. L-Homoserine + NAD+ <=> L-Aspartate 4-semialdehyde + NADH + H+ (R01773, EC 1.1.1.3). Catalysed by homoserine dehydrogenase: hom (CYA_1100). Alternatively: L-Homoserine + NADP+ <=> L-Aspartate 4-semialdehyde + NADPH + H+ (R01775, EC 1.1.1.3). Catalysed by homoserine dehydrogenase: hom.
4. L-Homoserine => O-Phospho-L-homoserine. ATP + L-Homoserine <=> ADP + O-Phospho-L-homoserine (R01771, EC 2.7.1.39). Catalysed by homoserine kinase: thrB (CYA_1622).
5. O-Phospho-L-homoserine => L-Threonine. O-Phospho-L-homoserine + H2O <=> L-Threonine + Orthophosphate (R01466, EC 4.2.3.1). Catalysed by threonine synthase: thrC-2 (CYA_2454), thrC-1 (CYA_0298).

## Glycine cleavage system (module M00621, complete in this genome)
1. Glycine + Lipoylprotein <=> [Protein]-S8-aminomethyldihydrolipoyllysine + CO2 (R03425, EC 1.4.4.2). Catalysed by glycine cleavage system P protein (glycine dehydrogenase): gcvP (CYA_2098).
2. [Protein]-S8-aminomethyldihydrolipoyllysine + Tetrahydrofolate <=> Dihydrolipoylprotein + 5,10-Methylenetetrahydrofolate + Ammonia (R04125, EC 2.1.2.10). Catalysed by glycine cleavage system T protein (aminomethyltransferase): gcvT (CYA_1242).
3. Dihydrolipoylprotein => Lipoylprotein. Dihydrolipoylprotein + NAD+ <=> Lipoylprotein + NADH + H+ (R03815, EC 1.8.1.4). Catalysed by dihydrolipoyl dehydrogenase: lpdA (CYA_2059).
4. From the substrate of step 2: Glycine + Tetrahydrofolate => Ammonia + 5,10-Methylenetetrahydrofolate. Glycine + Tetrahydrofolate + NAD+ <=> 5,10-Methylenetetrahydrofolate + Ammonia + CO2 + NADH + H+ (R01221, EC 1.4.1.27). Catalysed by glycine cleavage system P protein (glycine dehydrogenase): gcvP; dihydrolipoyl dehydrogenase: lpdA; glycine cleavage system T protein (aminomethyltransferase): gcvT; glycine cleavage system H protein: gcvH (CYA_0482).

## Further reactions
- Glycine <=> L-Serine. 5,10-Methylenetetrahydrofolate + Glycine + H2O <=> Tetrahydrofolate + L-Serine (R00945, EC 2.1.2.1). Catalysed by glycine hydroxymethyltransferase: glyA (CYA_2015).
- L-Serine => Pyruvate. L-Serine <=> Pyruvate + Ammonia (R00220, EC 4.3.1.19). Catalysed by threonine dehydratase: ilvA (CYA_0143).
- 3-Phospho-D-glycerate <=> 3-Phosphonooxypyruvate. 3-Phospho-D-glycerate + NAD+ <=> 3-Phosphonooxypyruvate + NADH + H+ (R01513, EC 1.1.1.95). Catalysed by D-3-phosphoglycerate dehydrogenase / 2-oxoglutarate reductase: serA (CYA_1354).
- Betaine aldehyde => Betaine. Betaine aldehyde + NAD+ + H2O <=> Betaine + NADH + 2 H+ (R02565, EC 1.2.1.8). Catalysed by betaine-aldehyde dehydrogenase: CYA_0364.
- Betaine aldehyde => Betaine. Betaine aldehyde + NADP+ + H2O <=> Betaine + NADPH + 2 H+ (R02566, EC 1.2.1.8). Catalysed by betaine-aldehyde dehydrogenase: CYA_0364.
- Aminoacetone => Methylglyoxal. Aminoacetone + H2O + Oxygen <=> Methylglyoxal + Ammonia + Hydrogen peroxide (R02529, EC 1.4.3.21). Catalysed by primary-amine oxidase: CYA_1346.
- L-Allothreonine => L-2-Amino-3-oxobutanoic acid. L-Allothreonine + NADP+ <=> L-2-Amino-3-oxobutanoic acid + NADPH + H+ (R10851, EC 1.1.1.381). Catalysed by 3-hydroxy acid dehydrogenase / malonic semialdehyde reductase: CYA_2353.
- L-Threonine => 2-Oxobutanoate. L-Threonine <=> 2-Oxobutanoate + Ammonia (R00996, EC 4.3.1.19). Catalysed by threonine dehydratase: ilvA.
- L-Serine => L-Tryptophan. L-Serine + Indoleglycerol phosphate <=> L-Tryptophan + D-Glyceraldehyde 3-phosphate + H2O (R02722, EC 4.2.1.20). Catalysed by tryptophan synthase alpha chain: trpA-2 (CYA_1290), trpA-1 (CYA_0223); tryptophan synthase beta chain: trpB (CYA_0339).
- D-Glycerate => 2-Phospho-D-glycerate. D-Glycerate + ATP <=> 2-Phospho-D-glycerate + ADP (R08572, EC 2.7.1.165). Catalysed by glycerate 2-kinase: CYA_1417.
- 2-Phospho-D-glycerate <=> 3-Phospho-D-glycerate (R01518, EC 5.4.2.12). Catalysed by 2,3-bisphosphoglycerate-independent phosphoglycerate mutase: gpmI (CYA_2123).

## Modules complete in this genome
- Threonine biosynthesis, aspartate => homoserine => threonine (M00018)
- Glycine cleavage system (M00621)
